One subsystem of Propionibacterium avidum 44067 (epalanques/MSBHH), a genome-scale metabolic model of Cutibacterium avidum 44067: 19 reactions and 7 genes.

- 4-hydroxybenzoate + all-trans-Octaprenyl diphosphate -> Diphosphate + 3-Octaprenyl-4-hydroxybenzoate in the cytosol. Hydroxybenzoate octaprenyltransferase (EC 2.5.1.39), encoded by unknown gene.
- H+ + 3-Octaprenyl-4-hydroxybenzoate -> CO2 + 2-Octaprenylphenol in the cytosol. Octaprenyl-hydroxybenzoate decarboxylase (EC 4.1.1.-), encoded by unknown gene.
- 3 H2O + NAD+ + 2 ATP + 2-Octaprenylphenol -> 3 H+ + NADH + 2 phosphate + 2 ADP + 2-Octaprenyl-6-hydroxyphenol in the cytosol. 2-Octaprenylphenol hydroxylase (anaerobic), no gene assigned.
- S-Adenosyl-L-methionine + 2-Octaprenyl-6-hydroxyphenol -> H+ + S-Adenosyl-L-homocysteine + 2-Octaprenyl-6-methoxyphenol in the cytosol. 2-octaprenyl-6-hydroxyphenol methylase (EC 2.1.1.222, 2.1.1.64), encoded by unknown gene.
- 3 H2O + NAD+ + 2 ATP + 2-Octaprenyl-6-methoxyphenol -> 3 H+ + NADH + 2 phosphate + 2 ADP + 2-Octaprenyl-6-methoxy-1,4-benzoquinol in the cytosol. 2-octaprenyl-6-methoxyphenol hydroxylase (anaerobic) (EC 1.14.13.-), no gene assigned.
- S-Adenosyl-L-methionine + 2-Octaprenyl-6-methoxy-1,4-benzoquinol -> H+ + S-Adenosyl-L-homocysteine + 2-Octaprenyl-3-methyl-6-methoxy- 1,4-benzoquinol in the cytosol. 2-Octaprenyl-6-methoxy-benzoquinol methylase (EC 2.1.1.201), no gene assigned.
- 3 H2O + NAD+ + 2 ATP + 2-Octaprenyl-3-methyl-6-methoxy- 1,4-benzoquinol -> 3 H+ + NADH + 2 phosphate + 2 ADP + 2-Octaprenyl-3-methyl-5-hydroxy-6-methoxy-1,4-benzoquinol in the cytosol. 2-Octaprenyl-3-methyl-6-methoxy-1,4-benzoquinol hydroxylase (anaerobic) (EC 1.14.13.-), no gene assigned.
- S-Adenosyl-L-methionine + 2-Octaprenyl-3-methyl-5-hydroxy-6-methoxy-1,4-benzoquinol -> H+ + S-Adenosyl-L-homocysteine + Ubiquinol-8 in the cytosol. 3-Dimethylubiquinonol 3-methyltransferase (EC 2.1.1.64), no gene assigned.
- H+ + S-Adenosyl-L-homocysteine + Menaquinone 7 -> S-Adenosyl-L-methionine + 2-Demethylmenaquinone 7 in the cytosol. S-adenosylmethione:2-demthylmenaquinone methyltransferase (menaquinone 7), reversed (EC 2.1.1.163), encoded by unknown gene.
- NADH + CO2 + Diphosphate + 2-Demethylmenaquinone 7 -> NAD+ + 1,4-Dihydroxy-2-naphthoate + all-trans-Heptaprenyl diphosphate in the cytosol. 1,4-dihydroxy-2-naphthoate polyprenyltransferase (EC 2.5.1.74), encoded by unknown gene.
- 1,4-Dihydroxy-2-naphthoate + Phytyl diphosphate <-> H+ + CO2 + Diphosphate + Demethylphylloquinone in the cytosol. 1,4-dihydroxy-2-naphthoate octaprenyltransferase (EC 2.5.1.74), encoded by g.30858.CDS.590.
- H+ + 1,4-Dihydroxy-2-naphthoate + all-trans-Octaprenyl diphosphate -> CO2 + Diphosphate + 2-Demethylmenaquinol 8 in the cytosol. 1,4-dihydroxy-2-naphthoate octaprenyltransferase (EC 2.5.1.74), encoded by g.30858.CDS.590.
- S-Adenosyl-L-methionine + 2-Demethylmenaquinone 8 <-> H+ + S-Adenosyl-L-homocysteine + Menaquinone 8 in the cytosol. S-adenosylmethione:2-demthylmenaquinone methyltransferase (menaquinone 8), encoded by unknown gene.
- chorismate <-> Isochorismate in the cytosol. isochorismate synthase (EC 5.4.99.6), encoded by 1170318.3.peg.1339 or 1170318.3.peg.266.
- H+ + 2-Oxoglutarate + Isochorismate -> CO2 + 2-Succinyl-5-enolpyruvyl-6-hydroxy-3-cyclohexene-1-carboxylate in the cytosol. 2-succinyl-5-enolpyruvyl-6-hydroxy-3-cyclohexene-1-carboxylic-acid synthase (EC 2.2.1.9), encoded by 1170318.3.peg.1341.
- 2-Succinyl-6-hydroxy-2,4-cyclohexadiene-1-carboxylate -> H2O + o-Succinylbenzoate in the cytosol. O-succinylbenzoate-CoA synthase (EC 4.2.1.-), encoded by 1170318.3.peg.1342.
- CoA + ATP + o-Succinylbenzoate -> AMP + Diphosphate + O-Succinylbenzoyl-CoA in the cytosol. o-succinylbenzoate-CoA ligase (EC 6.2.1.26), encoded by 1170318.3.peg.1338.
- O-Succinylbenzoyl-CoA -> CoA + 1,4-Dihydroxy-2-naphthoate in the cytosol. naphthoate synthase (EC 4.1.3.36), encoded by g.30858.CDS.1890.
- H+ + O-Succinylbenzoyl-CoA -> H2O + 1,4-Dihydroxy-2-naphthoyl-CoA in the cytosol. Naphthoate synthase (EC 4.1.3.36), encoded by g.30858.CDS.1890.

Genes: g.30858.CDS.590, 1170318.3.peg.1339, 1170318.3.peg.266, g.30858.CDS.1890, 1170318.3.peg.1341, 1170318.3.peg.1338, 1170318.3.peg.1342

Subsystem: Ubiquinone and other terpenoid-quinone biosynthesis